AGORA2 Enterococcus faecalis T1: Heme synthesis
Organism: Enterococcus faecalis T1
7 reactions and 2 genes.

reaction | equation | compartment | EC | gene rule | PMID
FCLTc: Ferrochelatase, Cytosol | Fe2+ + Protoporphyrin → 2 H+ + Protoheme | cytosol | - | EFAG_RS14880 | -
G1SAT: glutamate-1-semialdehyde aminotransferase | L-Glutamate 1-semialdehyde ⇌ 5-Amino-4-oxopentanoate | cytosol | 5.4.3.8 | - | -
PPBNGS: Porphobilinogen Synthase | 2 5-Amino-4-oxopentanoate → 2 H2O + H+ + Porphobilinogen | cytosol | 4.2.1.24 | - | -
HMBS: Hydroxymethylbilane Synthase | H2O + 4 Porphobilinogen → Hydroxymethylbilane + 4 Ammonium | cytosol | 2.5.1.61, 4.3.1.8 | - | -
UPP3S: Uroporphyrinogen-Iii Synthase | Hydroxymethylbilane → H2O + Uroporphyrinogen III | cytosol | 4.2.1.75 | - | -
UPPDC1: Uroporphyrinogen Decarboxylase (Uroporphyrinogen Iii) | 4 H+ + Uroporphyrinogen III → 4 CO2 + Coproporphyrinogen III | cytosol | 4.1.1.37 | - | -
CPPPGO: Coproporphyrinogen Oxidase (O2 Required) | Coproporphyrinogen III + 2 H+ + O2 → 2 CO2 + 2 H2O + Protoporphyrinogen IX | cytosol | 1.3.3.3 | EFAG_RS17970 | -